CDP-diacylglycerol biosynthesis II in an organism or community that the file does not name
Subsystem of filtered-Reactions.tbl (DriesClose/Validation-PaRMMoSaHN), a genome-scale metabolic model of an organism or community that the file does not name. It holds 17 reactions and 2 genes.

- H+ + NADH + Glycerone-phosphate -> NAD + Glycerol-3-phosphate in the cytosol. sn-Glycerol-3-phosphate:NAD+ 2-oxidoreductase (EC 1.1.1.8), encoded by EABAIN_07195.
- H+ + NADPH + Glycerone-phosphate -> NADP + Glycerol-3-phosphate in the cytosol. sn-Glycerol-3-phosphate:NADP+ 2-oxidoreductase (EC 1.1.1.94), encoded by EABAIN_07195.
- CTP + 1,2-diacyl-sn-glycerol 3-phosphate <-> PPi + H+ + CDP-diacylglycerol in the cytosol. CTP:phosphatidate cytidyltransferase (EC 2.7.7.41), encoded by EABAIN_11735.
- CTP + 1,2-didodecanoyl-sn-glycerol 3-phosphate -> PPi + H+ + CDP-1,2-didodecanoylglycerol in the cytosol. CDP-diacylglycerol synthetase (n-C12:0) (EC 2.7.7.41), encoded by EABAIN_11735.
- CTP + 1,2-ditetradecanoyl-sn-glycerol 3-phosphate -> PPi + H+ + CDP-1,2-ditetradecanoylglycerol in the cytosol. CDP-diacylglycerol synthetase (n-C14:0) (EC 2.7.7.41), encoded by EABAIN_11735.
- CTP + 1,2-ditetradec-7-enoyl-sn-glycerol 3-phosphate -> PPi + H+ + CDP-1,2-ditetradec-7-enoylglycerol in the cytosol. CDP-diacylglycerol synthetase (n-C14:1) (EC 2.7.7.41), encoded by EABAIN_11735.
- CTP + 1,2-dihexadecanoyl-sn-glycerol 3-phosphate -> PPi + H+ + CDP-1,2-dihexadecanoylglycerol in the cytosol. CDP-diacylglycerol synthetase (n-C16:0) (EC 2.7.7.41), encoded by EABAIN_11735.
- CTP + 1,2-dihexadec-9-enoyl-sn-glycerol 3-phosphate -> PPi + H+ + CDP-1,2-dihexadec-9-enoylglycerol in the cytosol. CDP-diacylglycerol synthetase (n-C16:1) (EC 2.7.7.41), encoded by EABAIN_11735.
- CTP + 1,2-dioctadecanoyl-sn-glycerol 3-phosphate -> PPi + H+ + CDP-1,2-dioctadecanoylglycerol in the cytosol. CDP-diacylglycerol synthetase (n-C18:0) (EC 2.7.7.41), encoded by EABAIN_11735.
- CTP + 1,2-dioctadec-11-enoyl-sn-glycerol 3-phosphate -> PPi + H+ + CDP-1,2-dioctadec-11-enoylglycerol in the cytosol. CDP-diacylglycerol synthetase (n-C18:1) (EC 2.7.7.41), encoded by EABAIN_11735.
- CTP + 1,2-diisoheptadecanoyl-sn-glycerol 3-phosphate <-> PPi + H+ + CDP-1,2-diisoheptadecanoylglycerol in the cytosol. isoheptadecanoyl-phosphatidate cytidylyltransferase (EC 2.7.7.41), encoded by EABAIN_11735.
- CTP + 1,2-dianteisoheptadecanoyl-sn-glycerol 3-phosphate <-> PPi + H+ + CDP-1,2-dianteisoheptadecanoylglycerol in the cytosol. anteisoheptadecanoyl-phosphatidate cytidylyltransferase (EC 2.7.7.41), encoded by EABAIN_11735.
- CTP + 1,2-diisotetradecanoyl-sn-glycerol 3-phosphate <-> PPi + H+ + CDP-1,2-diisotetradecanoylglycerol in the cytosol. isotetradecanoyl-phosphatidate cytidylyltransferase (EC 2.7.7.41), encoded by EABAIN_11735.
- CTP + 1,2-diisopentadecanoyl-sn-glycerol 3-phosphate <-> PPi + H+ + CDP-1,2-diisopentadecanoylglycerol in the cytosol. isopentadecanoyl-phosphatidate cytidylyltransferase (EC 2.7.7.41), encoded by EABAIN_11735.
- CTP + 1,2-dianteisopentadecanoyl-sn-glycerol 3-phosphate <-> PPi + H+ + CDP-1,2-dianteisopentadecanoylglycerol in the cytosol. anteisopentadecanoyl-phosphatidate cytidylyltransferase (EC 2.7.7.41), encoded by EABAIN_11735.
- CTP + 1,2-diisohexadecanoyl-sn-glycerol 3-phosphate <-> PPi + H+ + CDP-1,2-diisohexadecanoylglycerol in the cytosol. isohexadecanoyl-phosphatidate cytidylyltransferase (EC 2.7.7.41), encoded by EABAIN_11735.
- CTP + 2-O-(3’-hydroxy)geranyl-3-O-geranyl-sn-glycerol -> PPi + CDP-2-O-(3’-hydroxy)geranyl-3-O-geranyl-sn-glycerol in the cytosol. CDP-2-O-(3'-hydroxy)geranyl-3-O-geranyl-sn-glycerol synthase (EC 2.7.7.41), encoded by EABAIN_11735.